Starch and sucrose metabolism - Escherichia coli W
KEGG pathway elw00500
Organism: Escherichia coli W (Prokaryotes > Bacteria > Enterobacteria > Escherichia)
Derived from the reference map by orthology, which does not show that the pathway is active here.
Class: Metabolism > Carbohydrate metabolism

Glycogen biosynthesis, glucose-1P => glycogen/starch (module M00854, complete in this genome)
1. D-Glucose 1-phosphate => UDP-glucose. UTP + D-Glucose 1-phosphate <=> Diphosphate + UDP-glucose (R00289, EC 2.7.7.9). Catalysed by UTP--glucose-1-phosphate uridylyltransferase: galU (ECW_m1328), galF (ECW_m2199).
2. UDP-glucose => Amylose. Reaction R00292. No gene is listed for this step.
3. From the substrate of step 1: D-Glucose 1-phosphate => ADP-glucose. ATP + D-Glucose 1-phosphate <=> Diphosphate + ADP-glucose (R00948, EC 2.7.7.27). Catalysed by glucose-1-phosphate adenylyltransferase: glgC (ECW_m3690).
4. ADP-glucose => Amylose. ADP-glucose + Amylose <=> ADP + Amylose (R02421, EC 2.4.1.21). Catalysed by starch synthase: glgA (ECW_m3689).
5. Amylose <=> Starch (R02110, EC 2.4.1.18). Catalysed by 1,4-alpha-glucan branching enzyme: glgB (ECW_m3692).

Glycogen degradation, glycogen => glucose-6P (module M00855, complete in this genome)
1. Starch => D-Glucose 1-phosphate. Starch + Orthophosphate <=> Amylose + D-Glucose 1-phosphate (R02111, EC 2.4.1.1). Catalysed by glycogen phosphorylase: malP (ECW_m3675), glgP (ECW_m3688); 4-alpha-glucanotransferase: malQ (ECW_m3674); glycogen debranching enzyme: glgX (ECW_m3691).
2. D-Glucose 1-phosphate <=> D-Glucose 6-phosphate (R08639, EC 5.4.2.2). Catalysed by phosphoglucomutase: pgm (ECW_m0741).

Further reactions
D-Glucose => D-Glucose 6-phosphate. ATP + D-Glucose <=> ADP + D-Glucose 6-phosphate (R00299, EC 2.7.1.2). Catalysed by glucokinase: glk (ECW_m2621).
alpha,alpha-Trehalose => D-Glucose. alpha,alpha-Trehalose + H2O <=> 2 D-Glucose (R00010, EC 3.2.1.28). Catalysed by alpha,alpha-trehalase: treA (ECW_m1283), treF (ECW_m3782).
beta-D-Glucose 1-phosphate <=> D-Glucose 6-phosphate (R11310, EC 5.4.2.6). Catalysed by beta-phosphoglucomutase: ycjU (ECW_m1413).
D-Glucose 6-phosphate <=> D-Fructose 6-phosphate (R00771, EC 5.3.1.9). Catalysed by glucose-6-phosphate isomerase: pgi (ECW_m4388).
UDP-glucose + D-Glucose 6-phosphate => alpha,alpha'-Trehalose 6-phosphate. UDP-glucose + alpha-D-Glucose 6-phosphate <=> UDP + alpha,alpha'-Trehalose 6-phosphate (R02737, EC 2.4.1.15). Catalysed by trehalose 6-phosphate synthase: otsA (ECW_m2071).
alpha,alpha'-Trehalose 6-phosphate => D-Glucose + D-Glucose 6-phosphate. H2O + alpha,alpha'-Trehalose 6-phosphate <=> D-Glucose + D-Glucose 6-phosphate (R00837, EC 3.2.1.93). Catalysed by trehalose-6-phosphate hydrolase: treC (ECW_m4600).
alpha,alpha'-Trehalose 6-phosphate => alpha,alpha-Trehalose. alpha,alpha'-Trehalose 6-phosphate + H2O <=> alpha,alpha-Trehalose + Orthophosphate (R02778, EC 3.1.3.12). Catalysed by trehalose 6-phosphate phosphatase: otsB (ECW_m2072).
alpha,alpha-Trehalose => alpha,alpha'-Trehalose 6-phosphate. alpha,alpha-Trehalose + Protein N(pi)-phospho-L-histidine <=> alpha,alpha'-Trehalose 6-phosphate + Protein histidine (R02780, EC 2.7.1.201). Catalysed by sugar PTS system EIIA component: crr (ECW_m2646); trehalose PTS system EIIBC or EIIBCA component: treB (ECW_m4601).
Cellobiose => D-Glucose. Cellobiose + H2O <=> 2 D-Glucose (R00306, EC 3.2.1.21). Catalysed by beta-glucosidase: bglX (ECW_m2334).
Cellobiose => 6-Phospho-beta-D-glucosyl-(1,4)-D-glucose. Protein N(pi)-phospho-L-histidine + Cellobiose <=> Protein histidine + 6-Phospho-beta-D-glucosyl-(1,4)-D-glucose (R11172, EC 2.7.1.205). Catalysed by cellobiose PTS system EIIA component: bcgI (ECW_m1664), chbA (ECW_m1905); cellobiose PTS system EIIB component: bcgE (ECW_m1666), chbB (ECW_m1907); cellobiose PTS system EIIC component: bcgF (ECW_m1665), chbC (ECW_m1906).
6-Phospho-beta-D-glucosyl-(1,4)-D-glucose => D-Glucose 6-phosphate + D-Glucose. 6-Phospho-beta-D-glucosyl-(1,4)-D-glucose + H2O <=> D-Glucose + D-Glucose 6-phosphate (R00839, EC 3.2.1.86). Catalysed by 6-phospho-beta-glucosidase: chbF (ECW_m1903); 6-phospho-beta-glucosidase: bcgA (ECW_m1662), ascB (ECW_m2915), bglA (ECW_m3154), bglB (ECW_m4020).
Cellodextrin => Cellobiose + D-Glucose. Cellodextrin + (n-2) H2O <=> (n-2) D-Glucose + Cellobiose (R02887, EC 3.2.1.21). Catalysed by beta-glucosidase: bglX.
Starch <=> Dextrin + Maltose (R02112, EC 3.2.1.1). Catalysed by alpha-amylase: amyA (ECW_m2101), malS (ECW_m3845).
Maltose => D-Glucose. Maltose + H2O <=> 2 D-Glucose (R00028, EC 3.2.1.20). Catalysed by alpha-glucosidase: malZ (ECW_m0472).
Maltose => Maltose 6'-phosphate. Protein N(pi)-phospho-L-histidine + Maltose <=> Protein histidine + Maltose 6'-phosphate (R04111, EC 2.7.1.208). Catalysed by sugar PTS system EIIA component: crr; maltose/glucose PTS system EIICB component: malX (ECW_m1787).
Maltose => D-Glucose + Amylose. Amylose + n D-Glucose <=> n Maltose (R05196, EC 2.4.1.25). Catalysed by 4-alpha-glucanotransferase: malQ.
Maltodextrin => Maltose. Maltodextrin + H2O <=> Maltose (R11262, EC 3.2.1.1). Catalysed by alpha-amylase: amyA, malS.
Sucrose => D-Glucose + D-Fructose. Sucrose + H2O <=> D-Fructose + D-Glucose (R00801, EC 3.2.1.20, 3.2.1.26). Catalysed by alpha-glucosidase: malZ; beta-fructofuranosidase: cscA (ECW_m2596).
D-Fructose => D-Fructose 6-phosphate. ATP + D-Fructose <=> ADP + D-Fructose 6-phosphate (R00760, EC 2.7.1.4). Catalysed by fructokinase: mak (ECW_m0464), cscK (ECW_m2595).
Sucrose 6-phosphate => D-Fructose + D-Glucose 6-phosphate. Sucrose 6-phosphate + H2O <=> D-Fructose + D-Glucose 6-phosphate (R03921, EC 3.2.1.26). Catalysed by beta-fructofuranosidase: cscA.
UDP-glucose => Cellulose. UDP-glucose + Cellulose <=> UDP + Cellulose (R02889, EC 2.4.1.12). Catalysed by cellulose synthase (UDP-forming): bcsA (ECW_m3796).
beta-D-Glucoside => D-Glucose. beta-D-Glucoside + H2O <=> D-Glucose + ROH (R03527, EC 3.2.1.21). Catalysed by beta-glucosidase: bglX.

Modules complete in this genome
Glycogen degradation, glycogen => glucose-6P (M00855)
Glycogen biosynthesis, glucose-1P => glycogen/starch (M00854)
